Escherichia_coli_K12_SEED_model (yw595/SEED): Mevalonate Branch of Isoprenoid Biosynthesis
Organism: Escherichia coli K-12
10 reactions and 8 genes.

1. 1-Deoxy-D-xylulose-5-phosphate pyruvate-lyase (carboxylating) (rxn03909), EC 2.2.1.7
   Pyruvate + H+ + Glyceraldehyde3-phosphate -> CO2 + 1-deoxy-D-xylulose5-phosphate  (cytosol)
   Genes: peg.417

2. 1-Deoxy-D-xylulose-5-phosphate isomeroreductase (rxn03958), EC 1.1.1.267
   NADP + 2-C-methyl-D-erythritol4-phosphate <-> NADPH + H+ + 1-deoxy-D-xylulose5-phosphate  (cytosol)
   Genes: peg.173

3. isopentenyl-diphosphate:NAD(P)+ oxidoreductase (rxn04113), EC 1.17.1.2
   NADPH + H+ + 1-Hydroxy-2-methyl-2-butenyl 4-diphosphate -> H2O + NADP + Isopentenyldiphosphate  (cytosol)
   Genes: peg.29

4. Isopentenyl-diphosphate delta3-delta2-isomerase (rxn00830), EC 5.3.3.2
   Isopentenyldiphosphate <-> DMAPP  (cytosol)
   Genes: peg.2841

5. di-trans,poly-cis-Decaprenyl-diphosphate:isopentenyl-diphosphate (rxn04308), EC 2.5.1.31
   7 Isopentenyldiphosphate + trans,trans,cis-Geranylgeranyl diphosphate -> 7 PPi + Bactoprenyl diphosphate  (cytosol)
   Genes: peg.174

6. Farnesyl diphosphate:Isopentenyl diphosphate farnesyl transferase (rxn03843), EC 2.5.1.-
   Isopentenyldiphosphate + Farnesyldiphosphate -> PPi + trans,trans,cis-Geranylgeranyl diphosphate  (cytosol)
   Genes: peg.174

7. dimethyallyl diphosphate:NADP+ oxidoreductase (rxn04996), EC 1.17.1.2
   NADPH + H+ + 1-Hydroxy-2-methyl-2-butenyl 4-diphosphate -> H2O + NADP + DMAPP  (cytosol)
   Genes: peg.29

8. CTP: 2-C-Methyl-D-erythritol 4-phosphate cytidylyltransferase (rxn03907), EC 2.7.7.60
   CTP + 2-C-methyl-D-erythritol4-phosphate <-> PPi + 4--cytidine5-diphospho-2-C-methyl-D-erythritol  (cytosol)
   Genes: peg.2703

9. ATP: 4-(Cytidine 5'-diphospho)-2-C-methyl-D-erythritol (rxn03908), EC 2.7.1.148
   ATP + 4--cytidine5-diphospho-2-C-methyl-D-erythritol <-> ADP + 2-phospho-4--cytidine5-diphospho-2-C-methyl-D-erythritol  (cytosol)
   Genes: peg.1194

10. 2-Phospho-4-(cytidine 5'-diphospho)-2-C-methyl-D-erythritol (rxn03910), EC 4.6.1.12
   2-phospho-4--cytidine5-diphospho-2-C-methyl-D-erythritol <-> CMP + 2-C-methyl-D-erythritol2-4-cyclodiphosphate  (cytosol)
   Genes: peg.2702